AGORA2 Campylobacter jejuni subsp jejuni 110 21: Fatty acid synthesis
Organism: Campylobacter jejuni subsp jejuni 110 21
109 reactions and 8 genes.

1. 2-methylpropionyl-ACPmalonyl-[acyl-carrier-protein] C-acyltransferase (decarboxylating), EC 2.3.1.41
   2-methylpropionyl-ACP,isobutyryl-ACP + H+ + Malonyl-[acyl-carrier protein] -> 4-methyl-3-oxo-pentanoyl-ACP + acyl carrier protein + CO2  (cytosol)
   Genes: (CJE3_RS00335 or CJE3_RS05620) and CJE3_RS00695

2. 4-methyl-3-oxo-pentanoyl-ACPNADP+ oxidoreductase, EC 1.1.1.100
   4-methyl-3-oxo-pentanoyl-ACP + H+ + NADPH <-> 4-methyl-3-hydroxy-pentanoyl-ACP + NADP+  (cytosol)
   Genes: CJE3_RS00660 or CJE3_RS01155

3. acyl-[acyl-carrier-protein] synthetase  (n-C12:0), EC 6.2.1.20
   acyl carrier protein + ATP + laurate -> AMP + Dodecanoyl-ACP (n-C12:0ACP) + Diphosphate  (cytosol)

4. 3-oxoacyl-[acyl-carrier-protein] synthase (n-C14:0), EC 2.3.1.41
   Dodecanoyl-ACP (n-C12:0ACP) + H+ + Malonyl-[acyl-carrier protein] -> 3-Oxotetradecanoyl-[acyl-carrier protein] + acyl carrier protein + CO2  (cytosol)
   Genes: (CJE3_RS00335 or CJE3_RS05620) and CJE3_RS00695

5. 3-oxoacyl-[acyl-carrier-protein] reductase (n-C14:0), EC 1.1.1.100
   3-Oxotetradecanoyl-[acyl-carrier protein] + H+ + NADPH <-> (R)-3-Hydroxytetradecanoyl-[acyl-carrier protein] + NADP+  (cytosol)
   Genes: (CJE3_RS01155 or CJE3_RS00660) or WP_002858551.1

6. 3-hydroxyacyl-[acyl-carrier-protein] dehydratase (n-C14:0), EC 4.2.1.59
   (R)-3-Hydroxytetradecanoyl-[acyl-carrier protein] -> H2O + trans-Tetradec-2-enoyl-[acyl-carrier protein]  (cytosol)

7. enoyl-[acyl-carrier-protein] reductase (NADH) (n-C14:0), EC 1.3.1.9
   H+ + NADH + trans-Tetradec-2-enoyl-[acyl-carrier protein] -> Myristoyl-ACP (n-C14:0ACP) + NAD+  (cytosol)
   Genes: CJE3_RS07655

8. 3-oxoacyl-[acyl-carrier-protein] synthase (n-C16:0), EC 2.3.1.41
   H+ + Malonyl-[acyl-carrier protein] + Myristoyl-ACP (n-C14:0ACP) -> 3-Oxohexadecanoyl-[acyl-carrier protein] + acyl carrier protein + CO2  (cytosol)
   Genes: CJE3_RS00695 and (CJE3_RS00335 or CJE3_RS05620)

9. 3-oxoacyl-[acyl-carrier-protein] reductase (n-C16:0), EC 1.1.1.100
   3-Oxohexadecanoyl-[acyl-carrier protein] + H+ + NADPH <-> R-3-hydroxypalmitoyl-[acyl-carrier protein] + NADP+  (cytosol)
   Genes: (CJE3_RS01155 or CJE3_RS00660) or WP_002858551.1

10. 3-methylbutanoyl-ACPmalonyl-[acyl-carrier-protein] C-acyltransferase (decarboxylating), EC 2.3.1.41
   3-methylbutanoyl-ACP,isovaleryl-ACP + H+ + Malonyl-[acyl-carrier protein] -> 5-methyl-3-oxo-hexanoyl-ACP + acyl carrier protein + CO2  (cytosol)
   Genes: (CJE3_RS00335 or CJE3_RS05620) and CJE3_RS00695

11. 5-methyl-3-oxo-hexanoyl-ACPNADP+ oxidoreductase, EC 1.1.1.100
   5-methyl-3-oxo-hexanoyl-ACP + H+ + NADPH <-> 5-methyl-3-hydroxy-hexanoyl-ACP + NADP+  (cytosol)
   Genes: CJE3_RS00660 or CJE3_RS01155

12. 5-methyl-3-hydroxy-hexanoyl-ACP hydro-lyase, EC 4.2.1.59
   5-methyl-3-hydroxy-hexanoyl-ACP -> 5-methyl-trans-hex-2-enoyl-ACP + H2O  (cytosol)

13. 5-methyl-trans-hex-2-enoyl-ACPNAD+ oxidoreductase (A-specific), EC 1.3.1.9
   5-methyl-trans-hex-2-enoyl-ACP + H+ + NADH -> 5-methyl-hexanoyl-ACP + NAD+  (cytosol)
   Genes: CJE3_RS07655

14. 5-methyl-hexanoyl-ACPmalonyl-[acyl-carrier-protein] C-acyltransferase (decarboxylating), EC 2.3.1.41
   5-methyl-hexanoyl-ACP + H+ + Malonyl-[acyl-carrier protein] -> 7-methyl-3-oxo-octanoyl-ACP + acyl carrier protein + CO2  (cytosol)
   Genes: (CJE3_RS05620 or CJE3_RS00335) and CJE3_RS00695

15. 7-methyl-3-oxo-octanoyl-ACPNADP+ oxidoreductase, EC 1.1.1.100
   7-methyl-3-oxo-octanoyl-ACP + H+ + NADPH <-> 7-methyl-3-hydroxy-octanoyl-ACP + NADP+  (cytosol)
   Genes: CJE3_RS00660 or CJE3_RS01155

16. 7-methyl-3-hydroxy-octanoyl-ACP hydro-lyase, EC 4.2.1.59
   7-methyl-3-hydroxy-octanoyl-ACP -> 7-methyl-trans-oct-2-enoyl-ACP + H2O  (cytosol)

17. 7-methyl-trans-oct-2-enoyl-ACPNAD+ oxidoreductase (A-specific), EC 1.3.1.9
   7-methyl-trans-oct-2-enoyl-ACP + H+ + NADH -> 7-methyl-octanoyl-ACP + NAD+  (cytosol)
   Genes: CJE3_RS07655

18. 7-methyl-octanoyl-ACPmalonyl-[acyl-carrier-protein] C-acyltransferase (decarboxylating), EC 2.3.1.41
   7-methyl-octanoyl-ACP + H+ + Malonyl-[acyl-carrier protein] -> 9-methyl-3-oxo-decanoyl-ACP + acyl carrier protein + CO2  (cytosol)
   Genes: CJE3_RS00695 and (CJE3_RS05620 or CJE3_RS00335)

19. 9-methyl-3-oxo-decanoyl-ACPNADP+ oxidoreductase, EC 1.1.1.100
   9-methyl-3-oxo-decanoyl-ACP + H+ + NADPH <-> 9-methyl-3-hydroxy-decanoyl-ACP + NADP+  (cytosol)
   Genes: CJE3_RS01155 or CJE3_RS00660

20. 9-methyl-3-hydroxy-decanoyl-ACP hydro-lyase, EC 4.2.1.59
   9-methyl-3-hydroxy-decanoyl-ACP -> 9-methyl-trans-dec-2-enoyl-ACP + H2O  (cytosol)

21. 9-methyl-trans-dec-2-enoyl-ACPNAD+ oxidoreductase (A-specific), EC 1.3.1.9
   9-methyl-trans-dec-2-enoyl-ACP + H+ + NADH -> 9-methyl-decanoyl-ACP + NAD+  (cytosol)
   Genes: CJE3_RS07655

22. 9-methyl-decanoyl-ACPmalonyl-[acyl-carrier-protein] C-acyltransferase (decarboxylating), EC 2.3.1.41
   9-methyl-decanoyl-ACP + H+ + Malonyl-[acyl-carrier protein] -> 11-methyl-3-oxo-dodecanoyl-ACP + acyl carrier protein + CO2  (cytosol)
   Genes: (CJE3_RS00335 or CJE3_RS05620) and CJE3_RS00695

23. 11-methyl-3-oxo-dodecanoyl-ACPNADP+ oxidoreductase, EC 1.1.1.100
   11-methyl-3-oxo-dodecanoyl-ACP + H+ + NADPH <-> 11-methyl-3-hydroxy-dodecanoyl-ACP + NADP+  (cytosol)
   Genes: CJE3_RS01155 or CJE3_RS00660

24. 11-methyl-3-hydroxy-dodecanoyl-ACP hydro-lyase, EC 4.2.1.59
   11-methyl-3-hydroxy-dodecanoyl-ACP -> 11-methyl-trans-dodec-2-enoyl-ACP + H2O  (cytosol)

25. 11-methyl-trans-dodec-2-enoyl-ACPNAD+ oxidoreductase (A-specific), EC 1.3.1.9
   11-methyl-trans-dodec-2-enoyl-ACP + H+ + NADH -> 11-methyl-dodecanoyl-ACP + NAD+  (cytosol)
   Genes: CJE3_RS07655

26. 11-methyl-dodecanoyl-ACPmalonyl-[acyl-carrier-protein] C-acyltransferase (decarboxylating), EC 2.3.1.41
   11-methyl-dodecanoyl-ACP + H+ + Malonyl-[acyl-carrier protein] -> 13-methyl-3-oxo-tetra-decanoyl-ACP + acyl carrier protein + CO2  (cytosol)
   Genes: (CJE3_RS05620 or CJE3_RS00335) and CJE3_RS00695

27. 13-methyl-3-oxo-tetra-decanoyl-ACPNADP+ oxidoreductase, EC 1.1.1.100
   13-methyl-3-oxo-tetra-decanoyl-ACP + H+ + NADPH <-> 13-methyl-3-hydroxy-tetra-decanoyl-ACP + NADP+  (cytosol)
   Genes: CJE3_RS00660 or CJE3_RS01155

28. 13-methyl-3-hydroxy-tetra-decanoyl-ACP hydro-lyase, EC 4.2.1.59
   13-methyl-3-hydroxy-tetra-decanoyl-ACP -> 13-methyl-trans-tetra-dec-2-enoyl-ACP + H2O  (cytosol)

29. 13-methyl-trans-tetra-dec-2-enoyl-ACPNAD+ oxidoreductase (A-specific), EC 1.3.1.9
   13-methyl-trans-tetra-dec-2-enoyl-ACP + H+ + NADH -> 13-methyl-tetra-decanoyl-ACP + NAD+  (cytosol)
   Genes: CJE3_RS07655

30. 13-methyl-tetra-decanoyl-ACPmalonyl-[acyl-carrier-protein] C-acyltransferase (decarboxylating), EC 2.3.1.41
   13-methyl-tetra-decanoyl-ACP + H+ + Malonyl-[acyl-carrier protein] -> 15-methyl-3-oxo-hexa-decanoyl-ACP + acyl carrier protein + CO2  (cytosol)
   Genes: (CJE3_RS00335 or CJE3_RS05620) and CJE3_RS00695

31. 15-methyl-3-oxo-hexa-decanoyl-ACPNADP+ oxidoreductase, EC 1.1.1.100
   15-methyl-3-oxo-hexa-decanoyl-ACP + H+ + NADPH <-> 15-methyl-3-hydroxy-hexa-decanoyl-ACP + NADP+  (cytosol)
   Genes: CJE3_RS01155 or CJE3_RS00660

32. 15-methyl-3-hydroxy-hexa-decanoyl-ACP hydro-lyase, EC 4.2.1.59
   15-methyl-3-hydroxy-hexa-decanoyl-ACP -> 15-methyl-trans-hexa-dec-2-enoyl-ACP + H2O  (cytosol)

33. 15-methyl-trans-hexa-dec-2-enoyl-ACPNAD+ oxidoreductase (A-specific), EC 1.3.1.9
   15-methyl-trans-hexa-dec-2-enoyl-ACP + H+ + NADH -> 15-methyl-hexa-decanoyl-ACP + NAD+  (cytosol)
   Genes: CJE3_RS07655

34. 4-methyl-3-oxo-hexanoyl-ACPmalonyl-[acyl-carrier-protein] C-acyltransferase (decarboxylating), EC 2.3.1.41
   2-methylbutanoyl-ACP,2-methylbutyryl-ACP + H+ + Malonyl-[acyl-carrier protein] -> 4-methyl-3-oxo-hexanoyl-ACP + acyl carrier protein + CO2  (cytosol)
   Genes: (CJE3_RS05620 or CJE3_RS00335) and CJE3_RS00695

35. 4-methyl-3-oxo-hexanoyl-ACPNADP+ oxidoreductase, EC 1.1.1.100
   4-methyl-3-oxo-hexanoyl-ACP + H+ + NADPH <-> 4-methyl-3-hydroxy-hexanoyl-ACP + NADP+  (cytosol)
   Genes: CJE3_RS01155 or CJE3_RS00660

36. 4-methyl-3-hydroxy-hexanoyl-ACP hydro-lyase, EC 4.2.1.59
   4-methyl-3-hydroxy-hexanoyl-ACP -> 4-methyl-trans-hex-2-enoyl-ACP + H2O  (cytosol)

37. 4-methyl-trans-hex-2-enoyl-ACPNAD+ oxidoreductase (A-specific), EC 1.3.1.9
   4-methyl-trans-hex-2-enoyl-ACP + H+ + NADH -> 4-methyl-hexanoyl-ACP + NAD+  (cytosol)
   Genes: CJE3_RS07655

38. 4-methyl-hexanoyl-ACPmalonyl-[acyl-carrier-protein] C-acyltransferase (decarboxylating), EC 2.3.1.41
   4-methyl-hexanoyl-ACP + H+ + Malonyl-[acyl-carrier protein] -> 6-methyl-3-oxo-octanoyl-ACP + acyl carrier protein + CO2  (cytosol)
   Genes: CJE3_RS00695 and (CJE3_RS00335 or CJE3_RS05620)

39. 6-methyl-3-oxo-octanoyl-ACPNADP+ oxidoreductase, EC 1.1.1.100
   6-methyl-3-oxo-octanoyl-ACP + H+ + NADPH <-> 6-methyl-3-hydroxy-octanoyl-ACP + NADP+  (cytosol)
   Genes: CJE3_RS01155 or CJE3_RS00660

40. 6-methyl-3-hydroxy-octanoyl-ACP hydro-lyase, EC 4.2.1.59
   6-methyl-3-hydroxy-octanoyl-ACP -> 6-methyl-trans-oct-2-enoyl-ACP + H2O  (cytosol)

41. 6-methyl-trans-oct-2-enoyl-ACPNAD+ oxidoreductase (A-specific), EC 1.3.1.9
   6-methyl-trans-oct-2-enoyl-ACP + H+ + NADH -> 6-methyl-octanoyl-ACP + NAD+  (cytosol)
   Genes: CJE3_RS07655

42. 6-methyl-octanoyl-ACPmalonyl-[acyl-carrier-protein] C-acyltransferase (decarboxylating), EC 2.3.1.41
   6-methyl-octanoyl-ACP + H+ + Malonyl-[acyl-carrier protein] -> 8-methyl-3-oxo-decanoyl-ACP + acyl carrier protein + CO2  (cytosol)
   Genes: (CJE3_RS05620 or CJE3_RS00335) and CJE3_RS00695

43. 8-methyl-3-oxo-decanoyl-ACPNADP+ oxidoreductase, EC 1.1.1.100
   8-methyl-3-oxo-decanoyl-ACP + H+ + NADPH <-> 8-methyl-3-hydroxy-decanoyl-ACP + NADP+  (cytosol)
   Genes: CJE3_RS01155 or CJE3_RS00660

44. 8-methyl-3-hydroxy-decanoyl-ACP hydro-lyase, EC 4.2.1.59
   8-methyl-3-hydroxy-decanoyl-ACP -> 8-methyl-trans-dec-2-enoyl-ACP + H2O  (cytosol)

45. 8-methyl-trans-dec-2-enoyl-ACPNAD+ oxidoreductase (A-specific), EC 1.3.1.9
   8-methyl-trans-dec-2-enoyl-ACP + H+ + NADH -> 8-methyl-decanoyl-ACP + NAD+  (cytosol)
   Genes: CJE3_RS07655

46. 8-methyl-decanoyl-ACPmalonyl-[acyl-carrier-protein] C-acyltransferase (decarboxylating), EC 2.3.1.41
   8-methyl-decanoyl-ACP + H+ + Malonyl-[acyl-carrier protein] -> 10-methyl-3-oxo-dodecanoyl-ACP + acyl carrier protein + CO2  (cytosol)
   Genes: (CJE3_RS00335 or CJE3_RS05620) and CJE3_RS00695

47. 10-methyl-3-oxo-dodecanoyl-ACPNADP+ oxidoreductase, EC 1.1.1.100
   10-methyl-3-oxo-dodecanoyl-ACP + H+ + NADPH <-> 10-methyl-3-hydroxy-dodecanoyl-ACP + NADP+  (cytosol)
   Genes: CJE3_RS01155 or CJE3_RS00660

48. 10-methyl-3-hydroxy-dodecanoyl-ACP hydro-lyase, EC 4.2.1.59
   10-methyl-3-hydroxy-dodecanoyl-ACP -> 10-methyl-trans-dodec-2-enoyl-ACP + H2O  (cytosol)

49. 10-methyl-trans-dodec-2-enoyl-ACPNAD+ oxidoreductase (A-specific), EC 1.3.1.9
   10-methyl-trans-dodec-2-enoyl-ACP + H+ + NADH -> 10-methyl-dodecanoyl-ACP + NAD+  (cytosol)
   Genes: CJE3_RS07655

50. 10-methyl-dodecanoyl-ACPmalonyl-[acyl-carrier-protein] C-acyltransferase (decarboxylating), EC 2.3.1.41
   10-methyl-dodecanoyl-ACP + H+ + Malonyl-[acyl-carrier protein] -> 12-methyl-3-oxo-tetra-decanoyl-ACP + acyl carrier protein + CO2  (cytosol)
   Genes: (CJE3_RS05620 or CJE3_RS00335) and CJE3_RS00695

51. 12-methyl-3-oxo-tetra-decanoyl-ACPNADP+ oxidoreductase, EC 1.1.1.100
   12-methyl-3-oxo-tetra-decanoyl-ACP + H+ + NADPH <-> 12-methyl-3-hydroxy-tetra-decanoyl-ACP + NADP+  (cytosol)
   Genes: CJE3_RS01155 or CJE3_RS00660

52. 12-methyl-3-hydroxy-tetra-decanoyl-ACP hydro-lyase, EC 4.2.1.59
   12-methyl-3-hydroxy-tetra-decanoyl-ACP -> 12-methyl-trans-tetra-dec-2-enoyl-ACP + H2O  (cytosol)

53. 12-methyl-trans-tetra-dec-2-enoyl-ACPNAD+ oxidoreductase (A-specific), EC 1.3.1.9
   12-methyl-trans-tetra-dec-2-enoyl-ACP + H+ + NADH -> 12-methyl-tetra-decanoyl-ACP + NAD+  (cytosol)
   Genes: CJE3_RS07655

54. 12-methyl-tetra-decanoyl-ACPmalonyl-[acyl-carrier-protein] C-acyltransferase (decarboxylating), EC 2.3.1.41
   12-methyl-tetra-decanoyl-ACP + H+ + Malonyl-[acyl-carrier protein] -> 14-methyl-3-oxo-hexa-decanoyl-ACP + acyl carrier protein + CO2  (cytosol)
   Genes: (CJE3_RS00335 or CJE3_RS05620) and CJE3_RS00695

55. 14-methyl-3-oxo-hexa-decanoyl-ACPNADP+ oxidoreductase, EC 1.1.1.100
   14-methyl-3-oxo-hexa-decanoyl-ACP + H+ + NADPH <-> 14-methyl-3-hydroxy-hexa-decanoyl-ACP + NADP+  (cytosol)
   Genes: CJE3_RS00660 or CJE3_RS01155

56. 14-methyl-3-hydroxy-hexa-decanoyl-ACP hydro-lyase, EC 4.2.1.59
   14-methyl-3-hydroxy-hexa-decanoyl-ACP -> 14-methyl-trans-hexa-dec-2-enoyl-ACP + H2O  (cytosol)

57. 14-methyl-trans-hexa-dec-2-enoyl-ACPNAD+ oxidoreductase (A-specific), EC 1.3.1.9
   14-methyl-trans-hexa-dec-2-enoyl-ACP + H+ + NADH -> 14-methyl-hexa-decanoyl-ACP + NAD+  (cytosol)
   Genes: CJE3_RS07655

58. 10-methyl-trans-undec-2-enoyl-ACPNAD+ oxidoreductase (A-specific), EC 1.3.1.9
   10-methyl-trans-undec-2-enoyl-ACP + H+ + NADH -> 10-methyl-undecanoyl-ACP + NAD+  (cytosol)
   Genes: CJE3_RS07655

59. 10-methyl-undecanoyl-ACPmalonyl-[acyl-carrier-protein] C-acyltransferase (decarboxylating), EC 2.3.1.41
   10-methyl-undecanoyl-ACP + H+ + Malonyl-[acyl-carrier protein] -> 12-methyl-3-oxo-tridecanoyl-ACP + acyl carrier protein + CO2  (cytosol)
   Genes: (CJE3_RS00335 or CJE3_RS05620) and CJE3_RS00695

60. 12-methyl-3-oxo-tridecanoyl-ACPNADP+ oxidoreductase, EC 1.1.1.100
   12-methyl-3-oxo-tridecanoyl-ACP + H+ + NADPH <-> 12-methyl-3-hydroxy-tridecanoyl-ACP + NADP+  (cytosol)
   Genes: CJE3_RS00660 or CJE3_RS01155

61. 12-methyl-trans-tridec-2-enoyl-ACPNAD+ oxidoreductase (A-specific), EC 1.3.1.9
   12-methyl-trans-tridec-2-enoyl-ACP + H+ + NADH -> 12-methyl-tridecanoyl-ACP + NAD+  (cytosol)
   Genes: CJE3_RS07655

62. 12-methyl-tridecanoyl-ACPmalonyl-[acyl-carrier-protein] C-acyltransferase (decarboxylating), EC 2.3.1.41
   12-methyl-tridecanoyl-ACP + H+ + Malonyl-[acyl-carrier protein] -> 14-methyl-3-oxo-pentadecanoyl-ACP + acyl carrier protein + CO2  (cytosol)
   Genes: (CJE3_RS00335 or CJE3_RS05620) and CJE3_RS00695

63. 14-methyl-3-oxo-pentadecanoyl-ACPNADP+ oxidoreductase, EC 1.1.1.100
   14-methyl-3-oxo-pentadecanoyl-ACP + H+ + NADPH <-> 14-methyl-3-hydroxy-pentadecanoyl-ACP + NADP+  (cytosol)
   Genes: CJE3_RS01155 or CJE3_RS00660

64. 14-methyl-trans-pentadec-2-enoyl-ACPNAD+ oxidoreductase (A-specific), EC 1.3.1.9
   14-methyl-trans-pentadec-2-enoyl-ACP + H+ + NADH -> 14-methyl-pentadecanoyl-ACP + NAD+  (cytosol)
   Genes: CJE3_RS07655

65. enoyl-[acyl-carrier-protein] reductase (NADH) (n-C16:0), EC 1.3.1.9
   H+ + NADH + trans-Hexadec-2-enoyl-[acyl-carrier protein] -> NAD+ + Palmitoyl-ACP (n-C16:0ACP)  (cytosol)
   Genes: CJE3_RS07655

66. 3-oxoacyl-[acyl-carrier-protein] synthase (n-C18:0), EC 2.3.1.41
   H+ + Malonyl-[acyl-carrier protein] + Palmitoyl-ACP (n-C16:0ACP) -> 3-Oxooctadecanoyl-[acyl-carrier protein] + acyl carrier protein + CO2  (cytosol)
   Genes: CJE3_RS00695 and (CJE3_RS00335 or CJE3_RS05620)

67. 3-oxoacyl-[acyl-carrier-protein] reductase (n-C18:0), EC 1.1.1.100
   3-Oxooctadecanoyl-[acyl-carrier protein] + H+ + NADPH <-> (R)-3-Hydroxyoctadecanoyl-[acyl-carrier protein] + NADP+  (cytosol)
   Genes: CJE3_RS00660 or CJE3_RS01155

68. enoyl-[acyl-carrier-protein] reductase (NADH) (n-C18:0), EC 1.3.1.9
   H+ + NADH + trans-octadec-2-enoyl-[acyl-carrier protein] -> NAD+ + Octadecanoyl-ACP (n-C18:0ACP)  (cytosol)
   Genes: CJE3_RS07655

69. 4-methyl-trans-pent-2-enoyl-ACPNAD+ oxidoreductase (A-specific), EC 1.3.1.9
   4-methyl-trans-pent-2-enoyl-ACP + H+ + NADH -> 4-methyl-pentanoyl-ACP + NAD+  (cytosol)
   Genes: CJE3_RS07655

70. 4-methyl-pentanoyl-ACPmalonyl-[acyl-carrier-protein] C-acyltransferase (decarboxylating), EC 2.3.1.41
   4-methyl-pentanoyl-ACP + H+ + Malonyl-[acyl-carrier protein] -> 6-methyl-3-oxo-heptanoyl-ACP + acyl carrier protein + CO2  (cytosol)
   Genes: (CJE3_RS00335 or CJE3_RS05620) and CJE3_RS00695

71. 6-methyl-3-oxo-heptanoyl-ACPNADP+ oxidoreductase, EC 1.1.1.100
   6-methyl-3-oxo-heptanoyl-ACP + H+ + NADPH <-> 6-methyl-3-hydroxy-heptanoyl-ACP + NADP+  (cytosol)
   Genes: CJE3_RS01155 or CJE3_RS00660

72. 6-methyl-trans-hept-2-enoyl-ACPNAD+ oxidoreductase (A-specific), EC 1.3.1.9
   6-methyl-trans-hept-2-enoyl-ACP + H+ + NADH -> 6-methyl-heptanoyl-ACP + NAD+  (cytosol)
   Genes: CJE3_RS07655

73. 6-methyl-heptanoyl-ACPmalonyl-[acyl-carrier-protein] C-acyltransferase (decarboxylating), EC 2.3.1.41
   6-methyl-heptanoyl-ACP + H+ + Malonyl-[acyl-carrier protein] -> 8-methyl-3-oxo-nonanoyl-ACP + acyl carrier protein + CO2  (cytosol)
   Genes: CJE3_RS00695 and (CJE3_RS00335 or CJE3_RS05620)

74. 8-methyl-3-oxo-nonanoyl-ACPNADP+ oxidoreductase, EC 1.1.1.100
   8-methyl-3-oxo-nonanoyl-ACP + H+ + NADPH <-> 8-methyl-3-hydroxy-nonanoyl-ACP + NADP+  (cytosol)
   Genes: CJE3_RS00660 or CJE3_RS01155

75. 8-methyl-trans-non-2-enoyl-ACPNAD+ oxidoreductase (A-specific), EC 1.3.1.9
   8-methyl-trans-non-2-enoyl-ACP + H+ + NADH -> 8-methyl-nonanoyl-ACP + NAD+  (cytosol)
   Genes: CJE3_RS07655

76. 8-methyl-nonanoyl-ACPmalonyl-[acyl-carrier-protein] C-acyltransferase (decarboxylating), EC 2.3.1.41
   8-methyl-nonanoyl-ACP + H+ + Malonyl-[acyl-carrier protein] -> 10-methyl-3-oxo-undecanoyl-ACP + acyl carrier protein + CO2  (cytosol)
   Genes: CJE3_RS00695 and (CJE3_RS05620 or CJE3_RS00335)

77. 10-methyl-3-oxo-undecanoyl-ACPNADP+ oxidoreductase, EC 1.1.1.100
   10-methyl-3-oxo-undecanoyl-ACP + H+ + NADPH <-> 10-methyl-3-hydroxy-undecanoyl-ACP + NADP+  (cytosol)
   Genes: CJE3_RS00660 or CJE3_RS01155

78. Fatty-Acid- Coenzyme A Ligase (Tetradecanoate), EC 6.2.1.3
   ATP + CoA + tetradecanoate (n-C14:0) -> AMP + Diphosphate + Tetradecanoyl-CoA (n-C14:0CoA)  (cytosol)

79. 3-hydroxyacyl-CoA dehydrogenase (acetoacetyl-CoA), EC 1.1.1.35
   Acetoacetyl-CoA + H+ + NADH <-> (S)-3-hydroxybutanoyl-CoA(4-) + NAD+  (cytosol)
   Genes: (WP_002858316.1 and unknown gene) or WP_002858316.1

80. 3-hydroxyacyl-CoA dehydrogenase (3-oxohexanoyl-CoA), EC 1.1.1.35
   3-Oxohexanoyl-CoA + H+ + NADH <-> (S)-3-Hydroxyhexanoyl-CoA + NAD+  (cytosol)
   Genes: (WP_002858316.1 and unknown gene) or WP_002858316.1

81. 3-hydroxyacyl-CoA dehydrogenase (3-oxooctanoyl-CoA), EC 1.1.1.35
   3-Oxooctanoyl-CoA + H+ + NADH <-> (S)-3-Hydroxyoctanoyl-CoA + NAD+  (cytosol)
   Genes: (WP_002858316.1 and unknown gene) or WP_002858316.1

82. 3-hydroxyacyl-CoA dehydrogenase (3-oxodecanoyl-CoA), EC 1.1.1.35
   3-Oxodecanoyl-CoA + H+ + NADH <-> (S)-3-Hydroxydecanoyl-CoA + NAD+  (cytosol)
   Genes: (unknown gene and WP_002858316.1) or WP_002858316.1

83. 3-hydroxyacyl-CoA dehydrogenase (3-oxododecanoyl-CoA), EC 1.1.1.35
   3-Oxododecanoyl-CoA + H+ + NADH <-> (S)-3-Hydroxydodecanoyl-CoA + NAD+  (cytosol)
   Genes: (unknown gene and WP_002858316.1) or WP_002858316.1

84. 3-hydroxyacyl-CoA dehydrogenase (3-oxotetradecanoyl-CoA), EC 1.1.1.35
   3-Oxotetradecanoyl-CoA + H+ + NADH <-> (S)-3-Hydroxytetradecanoyl-CoA + NAD+  (cytosol)
   Genes: (WP_002858316.1 and unknown gene) or WP_002858316.1

85. 3-hydroxyacyl-CoA dehydrogenase (3-oxohexadecanoyl-CoA), EC 1.1.1.35
   3-oxopalmitoyl-CoA(4-) + H+ + NADH <-> (S)-3-Hydroxyhexadecanoyl-CoA + NAD+  (cytosol)
   Genes: (WP_002858316.1 and unknown gene) or WP_002858316.1

86. 3-hydroxyacyl-CoA dehydrogenase (2-Methylacetoacetyl-CoA), EC 1.1.1.35
   (2S,3S)-3-hydroxy-2-methylbutanoyl-CoA(4-) + NAD+ <-> 2-methylacetoacetyl-CoA(4-) + H+ + NADH  (cytosol)
   Genes: (unknown gene and WP_002858316.1) or WP_002858316.1

87. 3-hydroxyadipyl-CoA dehydrogenase (NADH), EC 1.1.1.35
   (3S)-3-Hydroxyadipyl-CoA + NAD+ -> H+ + NADH + 3-Oxoadipyl-CoA  (cytosol)
   Genes: (unknown gene and WP_002858316.1) or WP_002858316.1

88. beta-ketoacyl-ACP synthase, EC 2.3.1.41
   Acetyl-ACP + H+ + Malonyl-[acyl-carrier protein] -> acyl carrier protein + Acetoacetyl-ACP + CO2  (cytosol)
   Genes: CJE3_RS00695 and (CJE3_RS00335 or CJE3_RS05620)

89. 3-oxoacyl-[acyl-carrier-protein] reductase (n-C4:0), EC 1.1.1.100
   Acetoacetyl-ACP + H+ + NADPH <-> (3R)-3-Hydroxyacyl-[acyl-carrier protein] + NADP+  (cytosol)
   Genes: (CJE3_RS00660 or CJE3_RS01155) or WP_002858551.1

90. 3-hydroxyacyl-[acyl-carrier-protein] dehydratase (n-C4:0), EC 4.2.1.59
   (3R)-3-Hydroxyacyl-[acyl-carrier protein] -> But-2-enoyl-[acyl-carrier protein] + H2O  (cytosol)

91. enoyl-[acyl-carrier-protein] reductase (NADH) (n-C4:0), EC 1.3.1.9
   But-2-enoyl-[acyl-carrier protein] + H+ + NADH -> Butyryl-ACP (n-C4:0ACP) + NAD+  (cytosol)
   Genes: CJE3_RS07655

92. 3-oxoacyl-[acyl-carrier-protein] synthase (n-C6:0), EC 2.3.1.41
   Butyryl-ACP (n-C4:0ACP) + H+ + Malonyl-[acyl-carrier protein] -> 3-Oxohexanoyl-[acyl-carrier protein] + acyl carrier protein + CO2  (cytosol)
   Genes: (CJE3_RS05620 or CJE3_RS00335) and CJE3_RS00695

93. 3-oxoacyl-[acyl-carrier-protein] reductase (n-C6:0), EC 1.1.1.100
   3-Oxohexanoyl-[acyl-carrier protein] + H+ + NADPH <-> (R)-3-Hydroxyhexanoyl-[acyl-carrier protein] + NADP+  (cytosol)
   Genes: (CJE3_RS01155 or CJE3_RS00660) or WP_002858551.1

94. 3-hydroxyacyl-[acyl-carrier-protein] dehydratase (n-C6:0), EC 4.2.1.59
   (R)-3-Hydroxyhexanoyl-[acyl-carrier protein] -> H2O + trans-Hex-2-enoyl-[acyl-carrier protein]  (cytosol)

95. enoyl-[acyl-carrier-protein] reductase (NADH) (n-C6:0), EC 1.3.1.9
   H+ + NADH + trans-Hex-2-enoyl-[acyl-carrier protein] -> Hexanoyl-ACP (n-C6:0ACP) + NAD+  (cytosol)
   Genes: CJE3_RS07655

96. 3-oxoacyl-[acyl-carrier-protein] synthase (n-C8:0), EC 2.3.1.41
   H+ + Hexanoyl-ACP (n-C6:0ACP) + Malonyl-[acyl-carrier protein] -> 3-Oxooctanoyl-[acyl-carrier protein] + acyl carrier protein + CO2  (cytosol)
   Genes: CJE3_RS00695 and (CJE3_RS00335 or CJE3_RS05620)

97. 3-oxoacyl-[acyl-carrier-protein] reductase (n-C8:0), EC 1.1.1.100
   3-Oxooctanoyl-[acyl-carrier protein] + H+ + NADPH <-> (R)-3-Hydroxyoctanoyl-[acyl-carrier protein] + NADP+  (cytosol)
   Genes: (CJE3_RS01155 or CJE3_RS00660) or WP_002858551.1

98. 3-hydroxyacyl-[acyl-carrier-protein] dehydratase (n-C8:0), EC 4.2.1.59
   (R)-3-Hydroxyoctanoyl-[acyl-carrier protein] -> H2O + trans-Oct-2-enoyl-[acyl-carrier protein]  (cytosol)

99. enoyl-[acyl-carrier-protein] reductase (NADH) (n-C8:0), EC 1.3.1.9
   H+ + NADH + trans-Oct-2-enoyl-[acyl-carrier protein] -> NAD+ + Octanoyl-ACP (n-C8:0ACP)  (cytosol)
   Genes: CJE3_RS07655

100. 3-oxoacyl-[acyl-carrier-protein] synthase (n-C10:0), EC 2.3.1.41
   H+ + Malonyl-[acyl-carrier protein] + Octanoyl-ACP (n-C8:0ACP) -> 3-Oxodecanoyl-[acyl-carrier protein] + acyl carrier protein + CO2  (cytosol)
   Genes: CJE3_RS00695 and (CJE3_RS05620 or CJE3_RS00335)

101. 3-oxoacyl-[acyl-carrier-protein] reductase (n-C10:0), EC 1.1.1.100
   3-Oxodecanoyl-[acyl-carrier protein] + H+ + NADPH <-> (R)-3-Hydroxydecanoyl-[acyl-carrier protein] + NADP+  (cytosol)
   Genes: (CJE3_RS01155 or CJE3_RS00660) or WP_002858551.1

102. 3-hydroxyacyl-[acyl-carrier-protein] dehydratase (n-C10:0), EC 4.2.1.59
   (R)-3-Hydroxydecanoyl-[acyl-carrier protein] -> H2O + trans-Dec-2-enoyl-[acyl-carrier protein]  (cytosol)

103. enoyl-[acyl-carrier-protein] reductase (NADH) (n-C10:0), EC 1.3.1.9
   H+ + NADH + trans-Dec-2-enoyl-[acyl-carrier protein] -> Decanoyl-ACP (n-C10:0ACP) + NAD+  (cytosol)
   Genes: CJE3_RS07655

104. 3-oxoacyl-[acyl-carrier-protein] synthase (n-C12:0), EC 2.3.1.41
   Decanoyl-ACP (n-C10:0ACP) + H+ + Malonyl-[acyl-carrier protein] -> 3-Oxododecanoyl-[acyl-carrier protein] + acyl carrier protein + CO2  (cytosol)
   Genes: CJE3_RS00695 and (CJE3_RS05620 or CJE3_RS00335)

105. 3-oxoacyl-[acyl-carrier-protein] reductase (n-C12:0), EC 1.1.1.100
   3-Oxododecanoyl-[acyl-carrier protein] + H+ + NADPH <-> (R)-3-Hydroxydodecanoyl-[acyl-carrier protein] + NADP+  (cytosol)
   Genes: (CJE3_RS01155 or CJE3_RS00660) or WP_002858551.1

106. 3-hydroxyacyl-[acyl-carrier-protein] dehydratase (n-C12:0), EC 4.2.1.59
   (R)-3-Hydroxydodecanoyl-[acyl-carrier protein] -> H2O + trans-Dodec-2-enoyl-[acyl-carrier protein]  (cytosol)

107. enoyl-[acyl-carrier-protein] reductase (NADH) (n-C12:0), EC 1.3.1.9
   H+ + NADH + trans-Dodec-2-enoyl-[acyl-carrier protein] -> Dodecanoyl-ACP (n-C12:0ACP) + NAD+  (cytosol)
   Genes: CJE3_RS07655

108. Fatty acid biosynthesis (n-C18:0)
   Acetoacetyl-ACP + 23 H+ + 7 Malonyl-[acyl-carrier protein] + 16 NADPH -> 7 acyl carrier protein + 7 CO2 + 8 H2O + 16 NADP+ + Octadecanoyl-ACP (n-C18:0ACP)  (cytosol)

109. Fatty Acid Synthase Polyunsaturated Fatty Acid Biosynthesis, EC 2.3.1.85
   3-Oxostearoyl-ACP + H+ + NADPH -> 3-Hydroxystearoyl-ACP + NADP+  (cytosol)
   Genes: WP_002858551.1

Genes: CJE3_RS01155, CJE3_RS00660, WP_002858551.1, CJE3_RS00695, CJE3_RS05620, CJE3_RS00335, CJE3_RS07655, WP_002858316.1